Pathway: Pyruvate metabolism - Sphingomonas sp. NBWT7
KEGG pathway spnw00620
Organism: Sphingomonas sp. NBWT7
The steps and any description are KEGG's general ones. This genome's genes are matched to them by orthology.
Only part of this genome's gene assignments is listed here.
Class: Metabolism > Carbohydrate metabolism

[Reactions]
* Enzyme N6-(dihydrolipoyl)lysine <=> Enzyme N6-(lipoyl)lysine. Enzyme N6-(dihydrolipoyl)lysine + NAD+ <=> Enzyme N6-(lipoyl)lysine + NADH + H+ (R07618, EC 1.8.1.4). Catalysed by dihydrolipoyl dehydrogenase: lpdA (F1C10_05940), lpdA (F1C10_10130).
* Phosphoenolpyruvate => Pyruvate. ATP + Pyruvate <=> ADP + Phosphoenolpyruvate (R00200, EC 2.7.1.40). Catalysed by pyruvate kinase: pyk (F1C10_15135).
* Acetate <=> Acetyl adenylate. ATP + Acetate <=> Diphosphate + Acetyl adenylate (R00316, EC 6.2.1.1). Catalysed by acetyl-CoA synthetase: acs (F1C10_08805).
* Acetyl adenylate <=> Acetyl-CoA. Acetyl adenylate + CoA <=> AMP + Acetyl-CoA (R00236, EC 6.2.1.1). Catalysed by acetyl-CoA synthetase: acs.
* Acetyl-CoA => Malonyl-CoA. ATP + Acetyl-CoA + HCO3- <=> ADP + Orthophosphate + Malonyl-CoA (R00742, EC 6.4.1.2). Catalysed by acetyl-CoA carboxylase, biotin carboxylase subunit: accC (F1C10_05670).
* Phosphoenolpyruvate => Pyruvate. Nucleoside triphosphate + Pyruvate <=> NDP + Phosphoenolpyruvate (R02320, EC 2.7.1.40). Catalysed by pyruvate kinase: pyk.
* (S)-Malate <=> Fumarate. (S)-Malate <=> Fumarate + H2O (R01082, EC 4.2.1.2). Catalysed by fumarate hydratase, class II: fumC (F1C10_06125).
